bja00010 in an organism or community that the file does not name
Subsystem of finalNodulatedPlant_amide (diCenzo-Lab/011_2023_Soybean_FBA), a genome-scale metabolic model of an organism or community that the file does not name. It holds 4 reactions and 8 genes.
The model file names no subsystems; reactions are grouped by the subsystem or pathway that their identifiers have in BiGG, VMH, KEGG or MetaCyc, so a group may be only a fragment of its pathway.

1. Bacteroid_ALCD2
   Bacteroid_etoh + Bacteroid_nad <-> Bacteroid_acald + Bacteroid_h + Bacteroid_nadh  (cytosol)
   Genes: Bacteroid_blr3675

2. Bacteroid_GAPD
   Bacteroid_g3p + Bacteroid_nad + Bacteroid_pi <-> Bacteroid_13dpg + 2 Bacteroid_h + Bacteroid_nadh  (cytosol)
   Genes: Bacteroid_bll1523

3. Bacteroid_G6PI2
   Bacteroid g6p B <-> Bacteroid f6p B  (cytosol)
   Genes: Bacteroid_blr6758

4. Bacteroid_PDH
   Bacteroid_coa + Bacteroid_nad + Bacteroid_pyr -> Bacteroid_accoa + Bacteroid_co2 + Bacteroid_nadh  (cytosol)
   Genes: (Bacteroid_bll4782 and Bacteroid_bll4783 and (Bacteroid_blr3720)) and (Bacteroid_bll4779) and (Bacteroid_blr3722)

Genes: Bacteroid_blr3675, Bacteroid_blr6758, Bacteroid_bll1523, Bacteroid_bll4782, Bacteroid_bll4783, Bacteroid_blr3720, Bacteroid_bll4779, Bacteroid_blr3722